Aminobenzoate degradation in Ralstonia mannitolilytica
Subsystem of 105219.63 (emmamglass/ProbioticsAndWomensHealth), a genome-scale metabolic model of Ralstonia mannitolilytica. It holds 21 reactions and 27 genes.
The model file names no subsystems; reactions are grouped by the subsystem or pathway that their identifiers have in BiGG, VMH, KEGG or MetaCyc, so a group may be only a fragment of its pathway.
Identifiers like phr:C6569_00880 are KEGG genes, often of other species, which seem to stand in for this genome's matching genes.

- Vanillin + H2O + NAD <-> Vanillate + NADH + 2 H+ in the cytosol. vanillin:NAD oxidoreductase (EC 1.2.1.67), encoded by phr:C6569_00880 or pstg:E8M01_18255.
- NADH + O2 + H+ + Vanillate -> H2O + NAD + Formaldehyde + Protocatechuate in the cytosol. vanillate:oxygen oxidoreductase (demethylating) (EC 1.14.13.82), encoded by lab:LA76x_0681 or bpsl:WS57_17315.
- 3-Hydroxyaminophenol -> Aminohydroquinone in the cytosol. 3-(hydroxyamino)phenol hydroxymutase (EC 5.4.4.3), encoded by rmn:TK49_10430.
- 3-Hydroxyaminophenol -> 3,4-Dihydroxyaniline in the cytosol. 3-(hydroxyamino)phenol hydroxymutase (EC 5.4.4.3), encoded by rmn:TK49_10430.
- Benzamide + H2O -> NH3 + Benzoate in the cytosol. Acylamide aminohydrolase (EC 3.5.1.4), encoded by vei:Veis_0353 or lagg:B0E33_10030 or rmn:TK49_11595 or fbt:D770_25305.
- Cyanobenzene + 2 H2O <-> NH3 + Benzoate in the cytosol. Nitrile aminohydrolase (EC 3.5.5.1), encoded by dar:Daro_3329.
- Nitrobenzol + O2 + 2 H+ <-> Catechol + Nitrite in the cytosol. Nitrobenzene 1,2-Dioxygenase (EC 1.14.-.-), encoded by bmk:DM80_1443 or rmn:TK49_07940 or rmn:TK49_07925 or rmn:TK49_07955.
- Thiobenzamide + NADPH + O2 + H+ <-> Thiobenzamide S-oxide + H2O + NADP in the cytosol. rxn07627 (EC 1.14.13.-), encoded by rmn:TK49_05855.
- Thiobenzamide S-oxide + NADPH + O2 + H+ <-> Thiobenzamide S,S-dioxide + H2O + NADP in the cytosol. rxn07628 (EC 1.14.13.-), encoded by rmn:TK49_05855.
- o-Hydroxylaminobenzoate -> 3-Hydroxyanthranilate in the cytosol. rxn07544 (EC 5.4.99.-), encoded by ag:BAF56677.
- 4-Hydroxybenzoate + H+ -> Phenol + CO2 in the cytosol. 4-Hydroxybenzoate Carboxy-Lyase (Phenol-Forming) (EC 4.1.1.61), encoded by rmn:TK49_20255 or rmn:TK49_00170.
- PNP + NADH + O2 + H+ <-> 4-Nitrocatechol + H2O + NAD in the cytosol. 4-nitrophenol,NADH:oxygen oxidoreductase (2-hydroxylating) (EC 1.14.13.29), encoded by ach:Achl_4570.
- ATP + CoA + Anthranilate -> Anthranilyl-CoA + PPi + AMP + H+ in the cytosol. Anthranilate:CoA ligase (AMP-forming) (EC 6.2.1.32), encoded by rmn:TK49_19425.
- Anthranilyl-CoA + 2 NADPH + O2 + 2 H+ -> 2-Amino-5-oxo-cyclohex-1-enecarboxy-CoA + H2O + 2 NADP in the cytosol. anthranilyl-CoA,NADH:oxygen oxidoreductase (de-aromatizing) (EC 1.14.13.40), encoded by rmn:TK49_19400 or mrm:A7982_12512 or mmm:W7S_08110.
- 2 NADH + O2 + 2 H+ + Anthranilyl-CoA -> 2-Amino-5-oxo-cyclohex-1-enecarboxy-CoA + H2O + 2 NAD in the cytosol. anthranilyl-CoA,NADH:oxygen oxidoreductase (de-aromatizing) (EC 1.14.13.40), encoded by rmn:TK49_19400 or mrm:A7982_12512 or mmm:W7S_08110.
- (S)-Mandelate + FMN <-> FMNH2 + Benzoylformate in the cytosol. (S)-2-Hydroxy-2-Phenylacetate:Acceptor 2-Oxidoreductase (EC 1.1.99.31), encoded by bhm:D558_0941.
- Benzoylformate + H+ -> CO2 + Benzaldehyde in the cytosol. Benzoylformate Carboxy-Lyase (Benzaldehyde-Forming) (EC 4.1.1.7), encoded by rmn:TK49_14405.
- Benzoyl phosphate + H2O -> Phosphate + H+ + Benzoate in the cytosol. Benzoyl phosphate phosphohydrolase (EC 3.6.1.7), encoded by rmn:TK49_02700.
- 4-Hydroxybenzoylformate + H+ -> CO2 + p-Hydroxybenzaldehyde in the cytosol. 4-Hydroxybenzoylformate carboxy-lyase (EC 4.1.1.7), encoded by rmn:TK49_14405.
- NADPH + H+ + Nitrobenzol <-> Nitrosobenzene + H2O + NADP in the cytosol. nitrosobenzene:NADP+ oxidoreductase (EC 1.7.1.-), encoded by ag:AAK26512.
- NADPH + H+ + Nitrosobenzene <-> N-Hydroxyarylamine + NADP in the cytosol. hydroxylaminobenzene:NADP+ oxidoreductase (EC 1.7.1.-), encoded by ag:AAK26512.